A KEGG organism pathway
Organism: Pseudomonas putida F1 (Prokaryotes > Bacteria > other Gammaproteobacteria > Pseudomonas)
Derived from the reference map by orthology, which does not show that the pathway is active here.

Interactions and regulation (reference wiring, genes placed by orthology)
  Pput_1235 [oprD]/Pput_5160 [oprD] activates beta-Lactam antibiotics.
  beta-Lactam antibiotics inhibits Pput_4957 [mrcA], Pput_2022 [mrdA]/Pput_4682 [mrdA], Pput_4393 [ftsI] and the complex of Pput_4338 [acrB] group (Pput_4338 [acrB], Pput_0945 [acrB], Pput_2868 [acrB], Pput_2313 [acrB]) + Pput_4337 [acrA] group (Pput_4337 [acrA], Pput_2314 [acrA], Pput_0946 [acrA], Pput_2867 [acrA]) + Pput_4799 [tolC]/Pput_2869 [oprM]/Pput_4339 [oprM].
  beta-Lactam antibiotics indirectly activates Pput_4369 [ampG].
  Pput_4369 [ampG] indirectly activates Pput_3597 [nagZ].
  Pput_2813 [ampC] inhibits beta-Lactam antibiotics.

Genes
  Pput_1235: outer membrane porin [K18093; EC 3.4.21.-]
  Pput_5160: outer membrane porin [K18093; EC 3.4.21.-]
  Pput_4369: AmpG-related permease [K08218]
  Pput_3597: glycoside hydrolase, family 3 domain protein [K01207; EC 3.2.1.52]
  Pput_2813: beta-lactamase [K01467; EC 3.5.2.6]
  Pput_4337: efflux transporter, RND family, MFP subunit [K03585]
  Pput_2314: efflux transporter, RND family, MFP subunit [K03585]
  Pput_0946: efflux transporter, RND family, MFP subunit [K03585]
  Pput_2867: efflux transporter, RND family, MFP subunit [K03585]
  Pput_4338: transporter, hydrophobe/amphiphile efflux-1 (HAE1) family [K18138]
  Pput_0945: acriflavin resistance protein [K18138]
  Pput_2868: transporter, hydrophobe/amphiphile efflux-1 (HAE1) family [K18138]
  Pput_2313: transporter, hydrophobe/amphiphile efflux-1 (HAE1) family [K18138]
  Pput_2869: RND efflux system, outer membrane lipoprotein, NodT family [K18139]
  Pput_4339: RND efflux system, outer membrane lipoprotein, NodT family [K18139]
  Pput_4799: type I secretion outer membrane protein, TolC family [K12340]
  Pput_4957: penicillin-binding protein, 1A family [K05366; EC 2.4.99.28, 3.4.16.4]
  Pput_2022: peptidoglycan glycosyltransferase [K05515; EC 3.4.16.4]
  Pput_4682: cell elongation-specific peptidoglycan D,D-transpeptidase [K05515; EC 3.4.16.4]
  Pput_4393: peptidoglycan synthetase FtsI [K03587; EC 3.4.16.4]

Name of this pathway: beta-Lactam resistance - Pseudomonas putida F1
KEGG pathway ppf01501
Class: Human Diseases > Drug resistance: antimicrobial
